The Consensus Genome-Scale Metabolic Model of Yeast (hongzhonglu/digital_cell_course): Phenylalanine metabolism
Organism: Saccharomyces cerevisiae S288C
4 reactions and 7 genes.

reaction | equation | compartment | EC | gene rule | PMID
aldehyde dehydrogenase (2-phenylethanol, NAD) | H+ + NADH + phenylacetaldehyde → 2-phenylethanol + NAD | cytoplasm | 1.1.1.-, 1.1.1.1, 1.1.1.284 | ADH5 or SFA1 or ADH1 | 12702265
aldehyde dehydrogenase (2-phenylethanol, NAD) | H+ + NADH + phenylacetaldehyde → 2-phenylethanol + NAD | mitochondrion | 1.1.1.1 | ADH4 or ADH3 | 12499363
aldehyde dehydrogenase (phenylacetaldehyde, NAD) | H2O + NAD + phenylacetaldehyde → 2 H+ + NADH + phenylacetic acid | cytoplasm | 1.2.1.3 | ALD3 or ALD2 | 8801420
R06790 | H+ + phenylacetic acid → 4-hydroxyphenyl acetate | cytoplasm | - | - | -